AGORA2 Escherichia coli E22: N-glycan degradation
Organism: Escherichia coli E22
6 reactions and 6 genes.

- CMP-N-acetyl-beta-neuraminate(2-) + alpha-N-acetylneuraminosyl-(2->3)-beta-D-galactosyl-(1->4)-beta-D-glucosylceramide(1-) <-> CMP + GD3 + H+ in the cytosol. CMP-N-acetylneuraminate:alpha-N-acetylneuraminyl-2,3-beta-D-galactoside alpha-2,8-N-acetylneuraminyltransferase, encoded by ECE22_RS18880 or WP_000347235.1.
- alpha-N-Acetylneuraminyl-2,3-beta-D-galactosyl-R + CMP-N-acetyl-beta-neuraminate(2-) <-> alpha-N-Acetylneuraminyl-2,8-alpha-N-acetylneuraminyl-2,3-beta-D- galactosyl-R + CMP + H+ in the cytosol. CMP-N-acetylneuraminate:alpha-N-acetylneuraminyl-2,3-beta-D-galactoside alpha-2,8-N-acetylneuraminyltransferase, encoded by WP_000347235.1 or ECE22_RS18880.
- N-acetylneuraminate + GT1b <-> GQ1 + H2O in the cytosol. Acylneuraminyl hydrolase, encoded by WP_000871517.1.
- N-acetylneuraminate + D-galactosyl-N-acylsphingosine + H+ <-> N-Acetylneuraminyl-Galactosylceramide + H2O in the cytosol. Acylneuraminyl hydrolase, encoded by WP_000871517.1.
- ganglioside GM1 + H2O <-> N-Acetyl-D-galactosaminyl-1,4-beta-N-acetylneuraminyl-2,3-alpha-D- galactosyl-1,4-beta-D-glucosylceramide + D-Galactose in the cytosol. D-Galactosyl-N-acetyl-D-galactosaminyl-(N-acetylneuraminyl)-D- galactosyl-D-glucosylceramide galactohydrolase, encoded by ECE22_RS14095.
- D-Galactosyl-1,4-beta-D-glucosyl-R + UDP-D-galactose(2-) <-> D-Galactosyl-1,3-beta-D-galactosyl-1,4-beta-D-glucosyl-R + H+ + UDP in the cytosol. UDP-alpha-D-galactose:D-galactosyl-(1->4)-beta-D-glucosyl-R 3-beta-galactosyltransferase, encoded by ECE22_RS08345 or WP_000139659.1.